Nitrogen metabolism in Actinobacillus pleuropneumoniae serovar 5b str. L20
Subsystem of KBase model GCF_000015885.1, a genome-scale metabolic model of Actinobacillus pleuropneumoniae serovar 5b str. L20. It holds 3 reactions and 4 genes.
The model file names no subsystems; reactions are grouped by the subsystem or pathway that their identifiers have in BiGG, VMH, KEGG or MetaCyc, so a group may be only a fragment of its pathway.

- H2O + NO + Oxidized azurin <=> 2 H+ + Nitrite + Reduced azurin in the cytosol. nitric-oxide:oxidized azurin oxidoreductase (EC 1.7.2.1), encoded by APL_RS10780. KEGG R00785.
- 2 H2O + NH3 + 6 Cytochrome c3+ <=> 8 H+ + Nitrite + 6 Cytochrome c2+ in the cytosol. ammonia:ferricytochrome-c oxidoreductase (EC 1.7.2.2), encoded by APL_RS00525. KEGG R05712.
- H+ + H2CO3 <=> H2O + CO2 in the cytosol. carbonate hydro-lyase (carbon-dioxide-forming) (EC 4.2.1.1), encoded by APL_RS03780 and APL_RS06165. KEGG R00132.